AGORA2 Aeromonas caviae Ae398: Propanoate metabolism
Organism: Aeromonas caviae Ae398
13 reactions and 21 genes.

- Acetoacetate + ATP + Coenzyme A => Acetoacetyl-CoA + AMP + Diphosphate in the cytosol. Acetoacetyl Coenzyme A:Acetate Coa-Transferase (EC 6.2.1.16), encoded by g.3542.peg.16 or ((g.3542.peg.1332 or g.3542.peg.3811 or g.3542.peg.1488 or g.3542.peg.369 or g.3542.peg.1890) and unknown gene). Rhea 16120; KEGG R01357; MetaNetX MNXR95136.
- Water + (S)-methylmalonyl-CoA(5-) <=> Methylmalonate + Coenzyme A + proton in the cytosol. (S)-Methylmalonyl-CoA hydrolase, encoded by g.3542.peg.1414. MetaNetX MNXR84987.
- Coenzyme A + 3-oxopropanoate + Nicotinamide adenine dinucleotide phosphate <=> proton + Malonyl-CoA + Nicotinamide adenine dinucleotide phosphate - reduced in the cytosol. 3-Oxopropanoate:NADP+ oxidoreductase (decarboxylating, CoA-acetylating), encoded by g.3542.peg.1964 or g.3542.peg.2592. MetaNetX MNXR8994.
- Malonyl-CoA + Pyruvate <=> Acetyl-CoA + Oxaloacetate in the cytosol. Malonyl CoA pyruvate carboxytransferase, encoded by g.3542.peg.3602. MetaNetX MNXR14578.
- Water + Oxaloacetate + Propanoyl-CoA => 2-methylcitrate(3-) + Coenzyme A + proton in the cytosol. 2-Methylcitrate Synthase (EC 2.3.3.5), encoded by g.3542.peg.2993 or g.3542.peg.2916. Rhea 23783; KEGG R00931; MetaNetX MNXR101417.
- 2-methylcitrate(3-) => (Z)-but-2-ene-1,2,3-tricarboxylate + Water in the cytosol. 2-methylcitrate dehydratase (EC 4.2.1.79), encoded by g.3542.peg.2846. MetaNetX MNXR33677.
- (Z)-but-2-ene-1,2,3-tricarboxylate + Water <=> (2S,3R)-3-hydroxybutane-1,2,3-tricarboxylate in the cytosol. 2-Methylisocitrate Dehydratase (EC 4.2.1.99), encoded by g.3542.peg.2769. MetaNetX MNXR3548.
- (2S,3R)-3-hydroxybutane-1,2,3-tricarboxylate <=> Pyruvate + Succinate in the cytosol. methylisocitrate lyase (EC 4.1.3.30), encoded by g.3542.peg.2599. MetaNetX MNXR3442.
- (S)-methylmalonyl-CoA(5-) + Pyruvate <=> Oxaloacetate + Propanoyl-CoA in the cytosol. S 2 Methyl 3 oxopropanoyl CoA pyruvate carboxyltransferase, encoded by g.3542.peg.3602. MetaNetX MNXR84576.
- hydrogenphosphate + Propanoyl-CoA => Coenzyme A + Propanoyl phosphate in the cytosol. Phosphate acetyltransferase (EC 2.3.1.8), encoded by g.3542.peg.4009. MetaNetX MNXR4501.
- ADP + Propanoyl phosphate <=> ATP + Propionate in the cytosol. Propionate kinase (EC 2.7.2.1), encoded by g.3542.peg.4054 or g.3542.peg.2339. MetaNetX MNXR4375.
- ATP + Coenzyme A + Propionate => ADP + hydrogenphosphate + Propanoyl-CoA in the cytosol. Acetate Coenzyme A Ligase (ADP-Forming) (EC 6.2.1.13), encoded by unknown gene and g.3542.peg.2004. MetaNetX MNXR95221.
- 2-Oxobutanoate + Coenzyme A => Formate + Propanoyl-CoA in the cytosol. 2-Oxobutanoate formate lyase (EC 2.3.1.54), encoded by g.3542.peg.427 or g.3542.peg.1549. MetaNetX MNXR3938.